1-D-2-2s-3 (bnsb-lab-iith/NAViFluX): Taurine and hypotaurine metabolism
Organism: Aspergillus fumigatus Af293
4 reactions and 4 genes.
The model file names no subsystems; reactions are grouped by the subsystem or pathway that their identifiers have in BiGG, VMH, KEGG or MetaCyc, so a group may be only a fragment of its pathway.

- oxygen + cysteamine <=> hypotaurine in the cytosol. Cysteamine:oxygen oxidoreductase (EC 1.13.11.19), no gene assigned.
- H2O + NAD(+) + hypotaurine <=> NADH + taurine in the cytosol. hypotaurine:NAD+ oxidoreductase (EC 1.8.1.3), no gene assigned.
- ADP + acetylphosphate => acetate + ATP in the cytosol. ATP:acetate phosphotransferase (EC 2.7.2.1, 2.7.2.15), encoded by AFUA_3G10750.
- 3-sulfino-L-alanine => CO2 + hypotaurine in the cytosol. 3-sulfino-L-alanine carboxy-lyase (EC 4.1.1.15, 4.1.1.29), encoded by AFUA_6G13490 or AFUA_3G11120 or AFUA_8G06020.

Genes: AFUA_3G10750, AFUA_6G13490, AFUA_3G11120, AFUA_8G06020